Glutathione metabolism - Colwellia sp. Arc7-D
KEGG pathway cola00480
Organism: Colwellia sp. Arc7-D (Prokaryotes > Bacteria > other Gammaproteobacteria > Colwellia)
Derived from the reference map by orthology, which does not show that the pathway is active here.
Only part of this genome's gene assignments is listed here.
Class: Metabolism > Metabolism of other amino acids

[Glutathione biosynthesis, glutamate => glutathione (module M00118, complete in this genome)]
1. L-Glutamate => gamma-L-Glutamyl-L-cysteine. ATP + L-Glutamate + L-Cysteine <=> ADP + Orthophosphate + gamma-L-Glutamyl-L-cysteine (R00894, EC 6.3.2.2). Catalysed by glutamate---cysteine ligase: DBO93_15635.
2. gamma-L-Glutamyl-L-cysteine => Glutathione. ATP + gamma-L-Glutamyl-L-cysteine + Glycine <=> ADP + Orthophosphate + Glutathione (R00497, EC 6.3.2.3). Catalysed by glutathione synthase: DBO93_05355.

[Further reactions]
* Glutathione => Glutathione disulfide. Hydrogen peroxide + 2 Glutathione <=> Glutathione disulfide + 2 H2O (R00274, EC 1.11.1.9). Catalysed by glutathione peroxidase: DBO93_06255, DBO93_15925.
* Glutathione => Cys-Gly + L-Glutamate. Glutathione + H2O <=> Cys-Gly + L-Glutamate (R00494, EC 3.4.19.13). Catalysed by gamma-glutamyltranspeptidase / glutathione hydrolase: ggt (DBO93_05500), ggt (DBO93_10725).
* Cys-Gly => Glycine + L-Cysteine. Cys-Gly + H2O <=> L-Cysteine + Glycine (R00899, EC 3.4.11.1, 3.4.11.23). Catalysed by leucyl aminopeptidase: DBO93_15900; PepB aminopeptidase: DBO93_02910.
* Glutathione + L-Amino acid => (5-L-Glutamyl)-L-amino acid + Cys-Gly. Glutathione + L-Amino acid <=> Cys-Gly + (5-L-Glutamyl)-L-amino acid (R01262, EC 2.3.2.2). Catalysed by gamma-glutamyltranspeptidase / glutathione hydrolase: ggt.
* R-S-Glutathione => R-S-Cysteinylglycine + L-Glutamate. R-S-Glutathione + H2O <=> R-S-Cysteinylglycine + L-Glutamate (R03916, EC 2.3.2.2). Catalysed by gamma-glutamyltranspeptidase / glutathione hydrolase: ggt.
* R-S-Cysteinylglycine => S-Substituted L-cysteine + Glycine. R-S-Cysteinylglycine + H2O <=> S-Substituted L-cysteine + Glycine (R04951, EC 3.4.11.1, 3.4.11.23). Catalysed by leucyl aminopeptidase: DBO93_15900; PepB aminopeptidase: DBO93_02910.
* NADP+ => NADPH. Isocitrate + NADP+ <=> 2-Oxoglutarate + CO2 + NADPH + H+ (R00267, EC 1.1.1.42). Catalysed by isocitrate dehydrogenase: DBO93_08845, DBO93_08850.
* NADP+ => NADPH. beta-D-Glucose 6-phosphate + NADP+ <=> D-Glucono-1,5-lactone 6-phosphate + NADPH + H+ (R02736, EC 1.1.1.363, 1.1.1.49). Catalysed by glucose-6-phosphate 1-dehydrogenase: zwf (DBO93_09585).
* L-Ornithine => Putrescine. L-Ornithine <=> Putrescine + CO2 (R00670, EC 4.1.1.17). Catalysed by ornithine decarboxylase: DBO93_05490.
* Putrescine => Spermidine. S-Adenosylmethioninamine + Putrescine <=> 5'-Methylthioadenosine + Spermidine (R01920, EC 2.5.1.16). Catalysed by spermidine synthase: DBO93_14395, DBO93_17215.
* Cadaverine => Aminopropylcadaverine. S-Adenosylmethioninamine + Cadaverine <=> 5'-Methylthioadenosine + Aminopropylcadaverine (R08359, EC 2.5.1.16). Catalysed by spermidine synthase: DBO93_14395, DBO93_17215.

[Modules complete in this genome]
* Glutathione biosynthesis, glutamate => glutathione (M00118)
